Pathway: Polyketide sugar unit biosynthesis - Klebsiella pneumoniae CG43
KEGG pathway kpi00523
Organism: Klebsiella pneumoniae CG43 (Prokaryotes > Bacteria > Enterobacteria > Klebsiella)
Genes are placed on KEGG's reference pathway by orthology. The organism may not use every step.
Class: Metabolism > Metabolism of terpenoids and polyketides

dTDP-L-Rha biosynthesis, Glc-1P => dTDP-L-Rha (module M00793, partly present)
Step 1: D-Glucose 1-phosphate => dTDP-glucose. dTTP + D-Glucose 1-phosphate <=> Diphosphate + dTDP-glucose (R02328, EC 2.7.7.24). Catalysed by glucose-1-phosphate thymidylyltransferase: D364_21850.
Step 2: dTDP-glucose => dTDP-4-oxo-6-deoxy-D-glucose. dTDP-glucose <=> dTDP-4-oxo-6-deoxy-D-glucose + H2O (R06513, EC 4.2.1.46). Catalysed by dTDP-glucose 4,6-dehydratase: D364_21845.
Step 3: dTDP-4-oxo-6-deoxy-D-glucose => dTDP-4-dehydro-beta-L-rhamnose. Reaction R06514. No gene is listed for this step.
Step 4: dTDP-4-dehydro-beta-L-rhamnose => dTDP-L-rhamnose. Reaction R02777. No gene is listed for this step.
